One subsystem of 16bestgem Thalassiosira pseudonana, a genome-scale metabolic model of Thalassiosira pseudonana: 3 reactions and 15 genes.

1. cystathionine beta-lyase
   L-selenocystathionine + H2O → seleno-L-homocysteine + pyruvate + ammonium  (cytosol)
   Genes: (THAPSDRAFT_460) or (THAPSDRAFT_269520) or (THAPSDRAFT_27811) or (THAPSDRAFT_bd696 and THAPSDRAFT_11993 and THAPSDRAFT_269520) or (THAPSDRAFT_9830)

2. serine acetyltransferase
   L-serine + acetyl-CoA → coenzyme A + O-acetyl-L-serine  (cytosol)
   Genes: (THAPSDRAFT_12141) or (THAPSDRAFT_16842) or (THAPSDRAFT_270332) or (THAPSDRAFT_31984)

3. cysteine synthase
   O-acetyl-L-serine + hydrogen selenide → L-selenocysteine + acetate + H+  (cytosol)
   Genes: (THAPSDRAFT_270338) or (THAPSDRAFT_38294) or (THAPSDRAFT_268145) or (THAPSDRAFT_267987 and THAPSDRAFT_1247) or (THAPSDRAFT_bd696) or (THAPSDRAFT_267987 and THAPSDRAFT_1247 and THAPSDRAFT_270338)

Subsystem: seleno-amino acid biosynthesis (plants)